A KEGG organism pathway
Organism: Streptomyces noursei ATCC 11455 (Prokaryotes > Bacteria > Actinomycetota > Streptomyces)
Genes are placed on KEGG's reference pathway by orthology. The organism may not use every step.

[Reaction sequence 1]
1. L-Ornithine <=> L-Glutamate 5-semialdehyde. L-Ornithine + 2-Oxoglutarate <=> L-Glutamate 5-semialdehyde + L-Glutamate (R00667, EC 2.6.1.13). Catalysed by ornithine--oxo-acid transaminase: SNOUR_08840, SNOUR_17015, SNOUR_19910.
2. L-Glutamate 5-semialdehyde <=> (S)-1-Pyrroline-5-carboxylate. L-Glutamate 5-semialdehyde <=> (S)-1-Pyrroline-5-carboxylate + H2O (R03314). Non-enzymatic.
3. (S)-1-Pyrroline-5-carboxylate <=> L-Proline. L-Proline + NAD+ <=> (S)-1-Pyrroline-5-carboxylate + NADH + H+ (R01248, EC 1.5.1.2). Catalysed by pyrroline-5-carboxylate reductase: SNOUR_18750, SNOUR_38085. Alternatively: L-Proline + NADP+ <=> (S)-1-Pyrroline-5-carboxylate + NADPH + H+ (R01251, EC 1.5.1.2). Catalysed by pyrroline-5-carboxylate reductase: SNOUR_18750, SNOUR_38085.
4. L-Proline => (S)-1-Pyrroline-5-carboxylate. L-Proline + Quinone <=> (S)-1-Pyrroline-5-carboxylate + Hydroquinone (R01253, EC 1.5.5.2). Catalysed by proline dehydrogenase: SNOUR_14025.

[Reaction sequence 2]
1. L-Glutamate => L-Glutamyl 5-phosphate. ATP + L-Glutamate <=> ADP + L-Glutamyl 5-phosphate (R00239, EC 2.7.2.11). Catalysed by glutamate 5-kinase: proB (SNOUR_27360).
2. L-Glutamyl 5-phosphate => L-Glutamate 5-semialdehyde. L-Glutamate 5-semialdehyde + Orthophosphate + NADP+ <=> L-Glutamyl 5-phosphate + NADPH + H+ (R03313, EC 1.2.1.41). Catalysed by glutamate-5-semialdehyde dehydrogenase: proA (SNOUR_27370).
3. L-Glutamate 5-semialdehyde <=> (S)-1-Pyrroline-5-carboxylate. L-Glutamate 5-semialdehyde <=> (S)-1-Pyrroline-5-carboxylate + H2O (R03314). Non-enzymatic.
4. (S)-1-Pyrroline-5-carboxylate <=> L-Proline. Reaction R01251 (SNOUR_18750, SNOUR_38085), as in step 3 of reaction sequence 1.

[Reaction sequence 3 (genes listed for only part of it)]
1. Putrescine => N-Acetylputrescine. Reaction R01156. No gene is listed for this step.
2. N-Acetylputrescine => N4-Acetylaminobutanal. N-Acetylputrescine + H2O + Oxygen <=> N4-Acetylaminobutanal + Ammonia + Hydrogen peroxide (R04025, EC 1.4.3.4). Catalysed by monoamine oxidase: SNOUR_03405.
3. N4-Acetylaminobutanal => 4-Acetamidobutanoate. N4-Acetylaminobutanal + NAD+ + H2O <=> 4-Acetamidobutanoate + NADH + H+ (R05050, EC 1.2.1.3). Catalysed by aldehyde dehydrogenase (NAD+): SNOUR_02060, SNOUR_03305, dhaS (SNOUR_16710), yfmT (SNOUR_19205), SNOUR_28660, SNOUR_31775.
4. 4-Acetamidobutanoate => 4-Aminobutanoate. Reaction R01987. No gene is listed for this step.

[Reaction sequence 4 (genes listed for only part of it)]
1. L-Arginine => L-Ornithine. L-Arginine + H2O <=> L-Ornithine + Urea (R00551, EC 3.5.3.1). Catalysed by arginase: SNOUR_10605. Alternatively: L-Arginine + 2 H2O <=> L-Ornithine + CO2 + 2 Ammonia (R13308, EC 3.5.3.27). Catalysed by arginine dihydrolase: SNOUR_12595, SNOUR_19905.
2. L-Ornithine => Putrescine. Reaction R00670. No gene is listed for this step.

[Further reactions]
  S-Adenosylmethioninamine + Putrescine => Spermidine. S-Adenosylmethioninamine + Putrescine <=> 5'-Methylthioadenosine + Spermidine (R01920, EC 2.5.1.16). Catalysed by spermidine synthase: SNOUR_22090.
  L-Arginine <=> Guanidinoacetate. L-Arginine + Glycine <=> L-Ornithine + Guanidinoacetate (R00565, EC 2.1.4.1). Catalysed by glycine amidinotransferase: SNOUR_04235.
  L-Glutamate 5-semialdehyde => L-Glutamate. L-Glutamate 5-semialdehyde + NADP+ + H2O <=> L-Glutamate + NADPH + H+ (R13148, EC 1.2.1.88). Catalysed by 1-pyrroline-5-carboxylate dehydrogenase: SNOUR_14020.
  4-Guanidinobutanamide => 4-Guanidinobutanoate. 4-Guanidinobutanamide + H2O <=> 4-Guanidinobutanoate + Ammonia (R03180, EC 3.5.1.4). Catalysed by amidase: amiA2 (SNOUR_10885), SNOUR_31815, SNOUR_36665, SNOUR_38720, bam (SNOUR_40570).
  4-Aminobutanoate => 4-Guanidinobutanoate. L-Arginine + 4-Aminobutanoate <=> L-Ornithine + 4-Guanidinobutanoate (R01989, EC 2.1.4.1). Catalysed by glycine amidinotransferase: SNOUR_04235.
  Agmatine => N-Carbamoylputrescine. Agmatine + H2O <=> N-Carbamoylputrescine + Ammonia (R01416, EC 3.5.3.12). Catalysed by agmatine deiminase: aguA (SNOUR_13980).
  4-Aminobutyraldehyde => 4-Aminobutanoate. 4-Aminobutyraldehyde + NADP+ + H2O <=> 4-Aminobutanoate + NADPH + H+ (R01986, EC 1.2.1.3). Catalysed by aldehyde dehydrogenase (NAD+): SNOUR_02060, SNOUR_03305, dhaS, yfmT, SNOUR_28660, SNOUR_31775.
  4-Aminobutyraldehyde => 4-Aminobutanoate. 4-Aminobutyraldehyde + NAD+ + H2O <=> 4-Aminobutanoate + NADH + H+ (R02549, EC 1.2.1.3). Catalysed by aldehyde dehydrogenase (NAD+): SNOUR_02060, SNOUR_03305, dhaS, yfmT, SNOUR_28660, SNOUR_31775.
  Putrescine => N-Acetylputrescine. Acetyl-CoA + Putrescine <=> CoA + N-Acetylputrescine (R01154, EC 2.3.1.57). Catalysed by diamine N-acetyltransferase: SNOUR_20770.
  Putrescine => 4-Aminobutyraldehyde. Putrescine + 2-Oxoglutarate <=> 4-Aminobutyraldehyde + L-Glutamate (R01155, EC 2.6.1.82). Catalysed by putrescine aminotransferase: SNOUR_41225.
  Creatinine <=> Creatine. Creatinine + H2O <=> Creatine (R01884, EC 3.5.2.10). Catalysed by creatinine amidohydrolase: SNOUR_40905.
  Creatinine => N-Methylhydantoin. Creatinine + H2O <=> N-Methylhydantoin + Ammonia (R02922, EC 3.5.4.21). Catalysed by cytosine/creatinine deaminase: SNOUR_23125; cytosine/creatinine deaminase: SNOUR_22730.
  L-Glutamate 5-semialdehyde => L-Glutamate. L-Glutamate 5-semialdehyde + NAD+ + H2O <=> L-Glutamate + NADH + H+ (R00245, EC 1.2.1.88). Catalysed by 1-pyrroline-5-carboxylate dehydrogenase: SNOUR_14020.
  (S)-1-Pyrroline-5-carboxylate => L-Glutamate. (S)-1-Pyrroline-5-carboxylate + NAD+ + 2 H2O <=> L-Glutamate + NADH + H+ (R00707, EC 1.2.1.88). Catalysed by 1-pyrroline-5-carboxylate dehydrogenase: SNOUR_14020.
  L-1-Pyrroline-3-hydroxy-5-carboxylate => Hydroxyproline. Hydroxyproline + NAD+ <=> L-1-Pyrroline-3-hydroxy-5-carboxylate + NADH + H+ (R03291, EC 1.5.1.2). Catalysed by pyrroline-5-carboxylate reductase: SNOUR_18750, SNOUR_38085.
  L-1-Pyrroline-3-hydroxy-5-carboxylate => Hydroxyproline. Hydroxyproline + NADP+ <=> L-1-Pyrroline-3-hydroxy-5-carboxylate + NADPH + H+ (R03293, EC 1.5.1.2). Catalysed by pyrroline-5-carboxylate reductase: SNOUR_18750, SNOUR_38085.
  L-4-Hydroxyglutamate semialdehyde => L-erythro-4-Hydroxyglutamate. L-erythro-4-Hydroxyglutamate + NADH + H+ <=> L-4-Hydroxyglutamate semialdehyde + NAD+ + H2O (R05051, EC 1.2.1.88). Catalysed by 1-pyrroline-5-carboxylate dehydrogenase: SNOUR_14020.
  L-erythro-4-Hydroxyglutamate => (4R)-4-Hydroxy-2-oxoglutarate. L-erythro-4-Hydroxyglutamate + 2-Oxoglutarate <=> (4R)-4-Hydroxy-2-oxoglutarate + L-Glutamate (R05052, EC 2.6.1.1). Catalysed by aspartate aminotransferase: SNOUR_23165.
  L-1-Pyrroline-3-hydroxy-5-carboxylate => L-erythro-4-Hydroxyglutamate. L-1-Pyrroline-3-hydroxy-5-carboxylate + NAD+ + 2 H2O <=> L-erythro-4-Hydroxyglutamate + NADH + H+ (R04444, EC 1.2.1.88). Catalysed by 1-pyrroline-5-carboxylate dehydrogenase: SNOUR_14020.
  L-1-Pyrroline-3-hydroxy-5-carboxylate => L-erythro-4-Hydroxyglutamate. L-1-Pyrroline-3-hydroxy-5-carboxylate + NADP+ + 2 H2O <=> L-erythro-4-Hydroxyglutamate + NADPH + H+ (R04445, EC 1.2.1.88). Catalysed by 1-pyrroline-5-carboxylate dehydrogenase: SNOUR_14020.
  L-Proline <=> D-Proline (R01255, EC 5.1.1.4). Catalysed by proline racemase: SNOUR_06175, SNOUR_36775.
  D-Proline => 1-Pyrroline-2-carboxylate. D-Proline + Oxygen <=> 1-Pyrroline-2-carboxylate + Hydrogen peroxide (R02894, EC 1.4.3.3). Catalysed by D-amino-acid oxidase: SNOUR_08980.

[Other genes on the map]
  gbh (SNOUR_26520): Guanidinobutyrase [K25365; EC 3.5.3.7, 3.5.3.10]
  SNOUR_35090: uncharacterized protein, putative amidase

The pathway described above: Arginine and proline metabolism - Streptomyces noursei ATCC 11455
KEGG pathway snr00330
Class: Metabolism > Amino acid metabolism

[Modules complete in this genome]
  GABA biosynthesis, eukaryotes, putrescine => GABA (M00135)
  Proline biosynthesis, glutamate => proline (M00015)
  Proline degradation, proline => glutamate (M00970)
  Proline metabolism (M00972)
